One subsystem of 195.3313 (emmamglass/PATHGENN), a genome-scale metabolic model of Campylobacter coli: 10 reactions and 10 genes.
The model file names no subsystems; reactions are grouped by the subsystem or pathway that their identifiers have in BiGG, VMH, KEGG or MetaCyc, so a group may be only a fragment of its pathway.
Identifiers like ccc:G157_07210 are KEGG genes, often of other species, which seem to stand in for this genome's matching genes.

- Nicotinamide ribonucleotide + H2O ⇌ N-Ribosylnicotinamide + Phosphate in the cytosol. Nicotinamide ribonucleotide phosphohydrolase (EC 3.1.3.5), encoded by ccc:G157_07210.
- ATP + Nicotinamide ribonucleotide ⇌ NAD + PPi in the cytosol. Atp:Nicotinamide-Nucleotide Adenylyltransferase, Nucleus (EC 2.7.7.1, 2.7.7.18), encoded by ccv:CCV52592_1250 or ccc:G157_01825.
- Glycerone-phosphate + Iminoaspartate → Quinolinate + 2 H2O + Phosphate + H+ in the cytosol. Quinolinate Synthase (EC 2.5.1.72), encoded by saga:M5M_19155.
- ATP + NAD ⇌ NADP + ADP + H+ in the cytosol. Rxnbwi-19.X (EC 2.7.1.23), encoded by ccc:G157_05555.
- H2O + Nicotinamide ribonucleotide ⇌ NH3 + Nicotinate ribonucleotide in the cytosol. Nicotinamide-D-ribonucleotide amidohydrolase (EC 3.5.1.42), encoded by ccq:N149_1000.
- Nicotinate ribonucleotide + H2O → Nicotinate D-ribonucleoside + Phosphate in the cytosol. Nicotinate D-ribonucleotide phosphohydrolase (EC 3.1.3.5), encoded by ccc:G157_07210.
- ATP + Nicotinate ribonucleotide → PPi + Deamido-NAD in the cytosol. Atp:Nicotinamide-Nucleotide Adenylyltransferase, Nucleus (EC 2.7.7.1, 2.7.7.18), encoded by ccv:CCV52592_1250 or ccc:G157_01825.
- ATP + Deamido-NAD + NH3 → AMP + NAD + PPi + 2 H+ in the cytosol. Nad(+) Synthetase (EC 6.3.1.5, 6.3.5.1), encoded by cjer:H730_04950.
- PPi + Nicotinate ribonucleotide ⇌ Niacin + PRPP in the cytosol. Nicotinate Phosphoribosyltransferase (EC 2.4.2.11), encoded by ccc:G157_07555 or aaxa:NCTC10138_01451.
- Nicotinamide + H2O ⇌ NH3 + Niacin in the cytosol. Nicotinamidase (EC 3.5.1.19, 3.5.1.4), encoded by cpel:CPEL_0209.

Genes: cjer:H730_04950, ccc:G157_07210, ccv:CCV52592_1250, ccc:G157_01825, saga:M5M_19155, ccc:G157_05555, ccq:N149_1000, ccc:G157_07555, aaxa:NCTC10138_01451, cpel:CPEL_0209

Subsystem: Nicotinate and nicotinamide metabolism